Galactose metabolism in Bacillus thuringiensis serovar kurstaki str HD73
Subsystem of AGORA2 Bacillus thuringiensis serovar kurstaki str HD73, a genome-scale metabolic model of Bacillus thuringiensis serovar kurstaki str HD73, version 2.01. It holds 4 reactions and 12 genes.

- D-galactopyranose 1-phosphate + H+ + UTP ⇌ Diphosphate + UDP-D-galactose(2-) in the cytosol. Galactose-1-Phosphate Uridylyltransferase (EC 2.7.7.10, 2.7.7.64), encoded by HD73_RS01135. Rhea 14212; KEGG R00502; MetaNetX MNXR100014.
- UDPglucose ⇌ UDP-D-galactose(2-) in the cytosol. UDPglucose 4-Epimerase (EC 5.1.3.2), encoded by HD73_RS29195 or HD73_RS28245 or HD73_RS01895. KEGG R00291; MetaNetX MNXR105057.
- D-Glucose 1-phosphate + H+ + UTP ⇌ Diphosphate + UDPglucose in the cytosol. UTP-Glucose-1-Phosphate Uridylyltransferase (EC 2.7.7.9), encoded by HD73_RS26075 or HD73_RS28290. MetaNetX MNXR69105.
- H2O + Lactose → D-Galactose + D-glucose in the cytosol. b-galactosidase (EC 3.2.1.23), encoded by HD73_RS17085 or HD73_RS12245 or HD73_RS02455 or HD73_RS02465 or HD73_RS12255 or HD73_RS01880. MetaNetX MNXR93705.